Unassigned in Escherichia coli E128010
Subsystem of AGORA2 Escherichia coli E128010, a genome-scale metabolic model of Escherichia coli E128010, version 2.01. It holds 5 reactions and 8 genes.

1. Propanoate:CoA ligase (AMP-forming) irreversible
   ATP + H+ + Propionate → Propinol adenylate + Diphosphate  (cytosol)
   Genes: ECE128010_RS17035 or WP_000078239.1

2. Propinol Adenylate:Coa Ligase (AMP-Forming) Ec:6.2.1.17 Ec:6.2.1.1
   Propinol adenylate + CoA ⇌ AMP + H+ + Propanoyl-CoA  (cytosol)
   Genes: WP_000078239.1 or ECE128010_RS17035

3. ATP:(R)-Glycerate 3-Phosphotransferase Ec:2.7.1.31
   ATP + D-glycerate → 3-Phospho-D-glycerate + ADP + H+  (cytosol)
   Genes: (ECE128010_RS11430 or WP_001298991.1) or (WP_000789751.1 or ECE128010_RS05055 or ECE128010_RS22685)

4. Isocitrate:NADP+ Oxidoreductase (Decarboxylating) Ec:1.1.1.42
   Isocitrate + NADP+ ⇌ oxalatosuccinate(3-) + H+ + NADPH  (cytosol)
   Genes: ECE128010_RS23525

5. Oxalosuccinate:NADP+ Oxidoreductase (Decarboxylating) Ec:1.1.1.42
   oxalatosuccinate(3-) + H+ → 2-Oxoglutarate + CO2  (cytosol)
   Genes: ECE128010_RS23525

Genes: ECE128010_RS23525, WP_000078239.1, ECE128010_RS17035, ECE128010_RS11430, WP_001298991.1, WP_000789751.1, ECE128010_RS05055, ECE128010_RS22685